Path2Models BMID000000141969: Propanoate metabolism
Organism: Neisseria meningitidis serogroup C (strain 053442)
9 reactions and 17 genes.
The model assigns no subsystems; reactions are grouped by the KEGG pathway of their KEGG reaction, so a group may be only a fragment of its pathway. Arrows are two-way because the pipeline did not curate directions.

1. Acetyl-CoA:carbon-dioxide ligase (ADP-forming), EC 6.4.1.2
   H(+) + malonyl-CoA(5-) + ADP + phosphate <-> acetyl-CoA(4-) + ATP + bicarbonate  (intracellular)
   Genes: NMCC_0360 or NMCC_0361 or NMCC_0635 or NMCC_1058

2. ATP:propanoate phosphotransferase, EC 2.7.2.1, 2.7.2.15
   ATP + propionate <-> propanoyl phosphate + ADP  (intracellular)
   Genes: NMCC_1423 or NMCC_1711 or MetaCyc_GJ7Z_1421_MONOMER

3. propanoyl-CoA:phosphate propanoyltransferase, EC 2.3.1.8, 2.3.1.n10
   CoA + propanoyl phosphate <-> propionyl-CoA(4-) + phosphate  (intracellular)
   Genes: NMCC_0579

4. propanoyl-CoA:oxaloacetate C-propanoyltransferase (thioester-hydrolysing, 1-carboxyethyl-forming), EC 2.3.3.5, 4.1.3.31
   H2O + oxaloacetate + propionyl-CoA(4-) <-> H(+) + (2R,3S)-2-methylcitrate + CoA  (intracellular)
   Genes: NMCC_1714

5. Propane-1,3-diol:NAD+ 1-oxidoreductase, EC 1.1.1.1, 1.1.1.202
   H(+) + NADH(2-) + propanal <-> propan-1-ol + NAD(+)  (intracellular)
   Genes: MetaCyc_GJ7Z_486_MONOMER or MetaCyc_GJ7Z_1215_MONOMER

6. Succinate:CoA ligase (ADP-forming), EC 6.2.1.4, 6.2.1.5
   ADP + phosphate + succinyl-CoA(5-) <-> CoA + succinate(2-) + ATP  (intracellular)
   Genes: NMCC_0902 or NMCC_0903

7. (2S,3R)-3-hydroxybutane-1,2,3-tricarboxylate pyruvate-lyase (succinate-forming), EC 4.1.3.30
   pyruvate + succinate(2-) <-> (2S,3R)-3-hydroxybutane-1,2,3-tricarboxylate  (intracellular)
   Genes: NMCC_1715 or MetaCyc_GJ7Z_1712_MONOMER

8. (2S,3R)-3-Hydroxybutane-1,2,3-tricarboxylate hydro-lyase, EC 4.2.1.99
   (2S,3R)-3-hydroxybutane-1,2,3-tricarboxylate <-> (Z)-but-2-ene-1,2,3-tricarboxylate + H2O  (intracellular)
   Genes: NMCC_1475 or MetaCyc_GJ7Z_1473_MONOMER

9. Succinate:CoA ligase (GDP-forming), EC 6.2.1.4
   H(+) + CoA + succinate(2-) + GTP <-> GDP(2-) + phosphate + succinyl-CoA(5-)  (intracellular)
   Genes: NMCC_0902 or NMCC_0903